# Nitrogen cycle - Providencia rettgeri
KEGG pathway prg01310
Organism: Providencia rettgeri (Prokaryotes > Bacteria > Enterobacteria > Providencia)
The steps and any description are KEGG's general ones. This genome's genes are matched to them by orthology.
Class: Pathway map

[Dissimilatory nitrate reduction, nitrate => ammonia (module M00530, partly present)]
Step 1: Nitrate => Nitrite. Nitrite + Acceptor + H2O <=> Nitrate + Reduced acceptor (R00798, EC 1.7.99.-). Catalysed by nitrate reductase / nitrite oxidoreductase, alpha subunit: narG (RB151_039670); nitrate reductase / nitrite oxidoreductase, beta subunit: narH (RB151_039660); nitrate reductase gamma subunit: narI (RB151_039640); nitrate reductase (cytochrome): napA (RB151_031260); nitrate reductase (cytochrome), electron transfer subunit: napB (RB151_031230). Alternatively: Nitrate + Hydroquinone <=> Nitrite + Quinone + H2O (R09497, EC 1.7.5.1). Catalysed by nitrate reductase / nitrite oxidoreductase, alpha subunit: narG; nitrate reductase / nitrite oxidoreductase, beta subunit: narH; nitrate reductase gamma subunit: narI. Alternatively: 2 Ferrocytochrome + Nitrate <=> 2 Ferricytochrome + Nitrite + H2O (R03071, EC 1.9.6.1). Catalysed by nitrate reductase (cytochrome): napA.
Step 2: Nitrite => Ammonia. Ammonia + 2 H2O + 6 Ferricytochrome c <=> Nitrite + 6 Ferrocytochrome c + 6 H+ (R05712, EC 1.7.2.2). Catalysed by nitrite reductase (cytochrome c-552): nrfA (RB151_031290).
